Porphyrin and chlorophyll metabolism in an organism or community that the file does not name
Subsystem of bin19.fa_assembly.RAST.mdl (vicru93/Community-scale-metabolic-modelling-in-AD), a genome-scale metabolic model of an organism or community that the file does not name. It holds 26 reactions and 26 genes.
The model file names no subsystems; reactions are grouped by the subsystem or pathway that their identifiers have in BiGG, VMH, KEGG or MetaCyc, so a group may be only a fragment of its pathway.

- 4 H+ + UroporphyrinogenI -> 4 CO2 + CoproporphyrinogenI in the cytosol. Uroporphyrinogen I carboxy-lyase (EC 4.1.1.37), encoded by bin19.fa_assembly.RAST.CDS.408 and bin19.fa_assembly.RAST.CDS.408_mRNA. Rhea 31242; KEGG R04972; MetaNetX MNXR105141.
- ATP + H+ + Cob(I)yrinate diamide -> Triphosphate + Adenosyl cobyrinate diamide in the cytosol. ATP:cob(I)yrinic acid-a,c-diamide Cobeta-adenosyltransferase (EC 2.5.1.17), encoded by bin19.fa_assembly.RAST.CDS.65_mRNA and bin19.fa_assembly.RAST.CDS.2855 and bin19.fa_assembly.RAST.CDS.65. Rhea 11531; KEGG R05220; MetaNetX MNXR134526, MNXR109401.
- 2 ATP + Reduced-Flavoproteins + 2 Cbi(II) <-> 3 H+ + 2 Triphosphate + 2 Adenosyl cobinamide + Oxidized-Flavoproteins in the cytosol. [c0] (EC 2.5.1.17), encoded by bin19.fa_assembly.RAST.CDS.65_mRNA and bin19.fa_assembly.RAST.CDS.2855 and bin19.fa_assembly.RAST.CDS.65. Rhea 14726; MetaNetX MNXR96465.
- ATP + Cbl <-> Calomide + Triphosphate in the cytosol. ATP:cob(I)alamin Co-beta-adenosyltransferase (EC 2.5.1.17), encoded by bin19.fa_assembly.RAST.CDS.65_mRNA and bin19.fa_assembly.RAST.CDS.2855 and bin19.fa_assembly.RAST.CDS.65. Rhea 28674; KEGG R01492; MetaNetX MNXR141889, MNXR126347.
- alpha-Ribazole + Adenosylcobinamide-GDP <-> H+ + GMP + Calomide in the cytosol. Adenosylcobalamin 5'-phosphate synthase (EC 2.7.8.26), encoded by bin19.fa_assembly.RAST.CDS.62 and bin19.fa_assembly.RAST.CDS.2122 and bin19.fa_assembly.RAST.CDS.62_mRNA and bin19.fa_assembly.RAST.CDS.2122_mRNA. Rhea 16052; KEGG R05223; MetaNetX MNXR125857.
- 1-Aminopropan-2-ol + Adenosylcobyric acid <-> H2O + Adenosyl cobinamide in the cytosol. adenosylcobinamide amidohydrolase (EC 3.5.1.90), encoded by bin19.fa_assembly.RAST.CDS.3099 and bin19.fa_assembly.RAST.CDS.3099_mRNA. Rhea 23507; KEGG R05226; MetaNetX MNXR95464, MNXR138016.
- GTP + Adenosyl cobinamide -> GDP + H+ + Adenosyl cobinamide phosphate in the cytosol. rxn04413 (EC 2.7.1.156), no gene assigned. Rhea 15768, 15766; KEGG R06558; MetaNetX MNXR110348.
- GTP + Adenosyl cobinamide phosphate -> PPi + H+ + Adenosylcobinamide-GDP in the cytosol. Adenosyl cobinamide phosphate guanyltransferase (EC 2.7.7.62), encoded by bin19.fa_assembly.RAST.CDS.2121_mRNA and bin19.fa_assembly.RAST.CDS.2121. Rhea 22715; KEGG R05222; MetaNetX MNXR95216.
- 4 H2O + 4 ATP + 4 L-Glutamine + Adenosyl cobyrinate diamide -> 4 ADP + 4 Phosphate + 4 L-Glutamate + 4 H+ + Adenosylcobyric acid in the cytosol. adenosylcobyric acid synthase (glutamine-hydrolysing) (EC 6.3.5.10), encoded by bin19.fa_assembly.RAST.CDS.335_mRNA and bin19.fa_assembly.RAST.CDS.335. Rhea 23259; KEGG R05225; MetaNetX MNXR95441, MNXR109403.
- ATP + (R)-1-Aminopropan-2-yl phosphate + Adenosylcobyric acid -> ADP + Phosphate + H+ + Adenosyl cobinamide phosphate in the cytosol. adenosylcobyric acid:(R)-1-aminopropan-2-yl phosphate ligase (EC 6.3.1.10), encoded by bin19.fa_assembly.RAST.CDS.333_mRNA and bin19.fa_assembly.RAST.CDS.333. Rhea 21897, 21899; KEGG R06529; MetaNetX MNXR95439.
- ATP + 1-Aminopropan-2-ol + Adenosylcobyric acid -> ADP + Phosphate + H+ + Adenosyl cobinamide in the cytosol. adenosylcobyric acid:(R)-1-aminopropan-2-ol ligase (ADP-forming) (EC 6.3.1.10), encoded by bin19.fa_assembly.RAST.CDS.333_mRNA and bin19.fa_assembly.RAST.CDS.333. Rhea 12575; KEGG R07302; MetaNetX MNXR95438, MNXR138015.
- H+ + L-Threonine phosphate -> CO2 + (R)-1-Aminopropan-2-yl phosphate in the cytosol. L-threonine-O-3-phosphate carboxy-lyase (EC 4.1.1.81), encoded by bin19.fa_assembly.RAST.CDS.334_mRNA and bin19.fa_assembly.RAST.CDS.334. Rhea 11493, 11495; KEGG R06530; MetaNetX MNXR104843.
- ATP + H+ + Cobinamide -> Triphosphate + Adenosyl cobinamide in the cytosol. ATP:cobinamide Cobeta-adenosyltransferase (EC 2.5.1.17), encoded by (bin19.fa_assembly.RAST.CDS.65_mRNA and bin19.fa_assembly.RAST.CDS.2855 and bin19.fa_assembly.RAST.CDS.65) or bin19.fa_assembly.RAST.CDS.2855. Rhea 14728; KEGG R07268; MetaNetX MNXR134792, MNXR110951.
- 2 H2O + 2 ATP + 2 L-Glutamine + Cobyrinate -> 2 ADP + 2 Phosphate + 2 L-Glutamate + 2 H+ + Cob(II)yrinate diamide in the cytosol. cobyrinate:L-glutamine amido-ligase (ADP-forming) (EC 6.3.5.11), encoded by bin19.fa_assembly.RAST.CDS.332 and bin19.fa_assembly.RAST.CDS.332_mRNA. Rhea 26292, 26290; KEGG R05815; MetaNetX MNXR135441, MNXR109854.
- Nicotinate ribonucleotide + Dimethylbenzimidazole <-> H+ + Niacin + alpha-Ribazole 5'-phosphate in the cytosol. Nicotinate-nucleotide:dimethylbenzimidazole phospho-D-ribosyltransferase (EC 2.4.2.21), encoded by bin19.fa_assembly.RAST.CDS.2120_mRNA and bin19.fa_assembly.RAST.CDS.2120. Rhea 11197, 11199; KEGG R04148; MetaNetX MNXR139254, MNXR101979.
- H2O + alpha-Ribazole 5'-phosphate -> Phosphate + alpha-Ribazole in the cytosol. alpha-ribazole 5-phosphate phosphatase (EC 3.1.3.73), encoded by bin19.fa_assembly.RAST.CDS.64_mRNA and bin19.fa_assembly.RAST.CDS.64. Rhea 24459, 30370; KEGG R04594; MetaNetX MNXR104116.
- 2 5-Aminolevulinate -> 2 H2O + H+ + Porphobilinogen in the cytosol. 5-aminolevulinate hydro-lyase (adding 5-aminolevulinate and cyclizing; porphobilinogen-forming) (EC 4.2.1.24), no gene assigned. Rhea 24067; KEGG R00036; MetaNetX MNXR103095.
- 4 Porphobilinogen + H2O -> Hydroxymethylbilane + 4 NH3 in the cytosol. porphobilinogen:(4-[2-carboxyethyl]-3-[carboxymethyl]pyrrol-2-yl)methyltransferase (hydrolysing) (EC 4.3.1.8, 2.5.1.61), no gene assigned. Rhea 13188, 13186; KEGG R00084; MetaNetX MNXR100658.
- Hydroxymethylbilane -> H2O + UroporphyrinogenIII in the cytosol. Hydroxymethylbilane hydro-lyase(cyclizing) (EC 4.2.1.75), no gene assigned. Rhea 18968; KEGG R03165; MetaNetX MNXR105139.
- 4 H+ + UroporphyrinogenIII -> 4 CO2 + CoproporphyrinogenIII in the cytosol. Uroporphyrinogen-III carboxy-lyase (EC 4.1.1.37), encoded by bin19.fa_assembly.RAST.CDS.408 and bin19.fa_assembly.RAST.CDS.408_mRNA. Rhea 19866, 19868; KEGG R03197; MetaNetX MNXR105140.
- 2 S-Adenosyl-L-methionine + CoproporphyrinogenIII -> 2 CO2 + 2 L-Methionine + ProtoporphyrinogenIX + 2 5'-Deoxyadenosine in the cytosol. coproporphyrinogen-III:S-adenosyl-L-methionine oxidoreductase(decarboxylating) (EC 1.3.99.22, 1.3.98.3), no gene assigned. Rhea 15428, 15426; KEGG R06895; MetaNetX MNXR96881.
- 2 S-Adenosyl-L-methionine + UroporphyrinogenIII -> 2 S-Adenosyl-homocysteine + H+ + Precorrin 2 in the cytosol. S-Adenosyl-L-methionine:uroporphyrin-III C-methyltransferase (EC 2.1.1.107), no gene assigned. Rhea 32460, 19090; KEGG R03194; MetaNetX MNXR105137.
- Precorrin 2 + NAD -> Sirohydrochlorin + NADH + 2 H+ in the cytosol. S-Adenosyl-L-methionine:uroporphyrin-III C-methyltransferase (EC 1.3.1.76), no gene assigned. Rhea 15616; KEGG R03947; MetaNetX MNXR104373.
- Sirohydrochlorin + Fe2+ -> 2 H+ + Siroheme in the cytosol. S-Adenosyl-L-methionine:uroporphyrin-III C-methyltransferase (EC 4.99.1.4), no gene assigned. Rhea 24361, 24363; KEGG R02864; MetaNetX MNXR104375.
- Protoporphyrin + Fe2+ -> Heme + 2 H+ in the cytosol. protoheme ferro-lyase (protoporphyrin-forming) (EC 4.99.1.1), no gene assigned. Rhea 22587, 22586; KEGG R00310; MetaNetX MNXR138966, MNXR99471.
- H2O + Heme + Farnesyldiphosphate -> PPi + H+ + hemeO in the cytosol. protoheme IX farnesyltransferase (EC 2.5.1.-), encoded by bin19.fa_assembly.RAST.CDS.292. Rhea 28071, 28073; KEGG R07411; MetaNetX MNXR139535, MNXR142130.